# O-Antigen nucleotide sugar biosynthesis - Coxiella burnetii CbuG_Q212
KEGG pathway cbg00541
Organism: Coxiella burnetii CbuG_Q212 (Prokaryotes > Bacteria > other Gammaproteobacteria > Coxiella)
Genes are placed on KEGG's reference pathway by orthology. The organism may not use every step.
Class: Metabolism > Glycan biosynthesis and metabolism

CMP-KDO biosynthesis, ribulose-5P => CMP-KDO (module M00063, complete in this genome):
Step 1: D-Ribulose 5-phosphate <=> D-Arabinose 5-phosphate. D-Arabinose 5-phosphate <=> D-Ribulose 5-phosphate (R01530, EC 5.3.1.13). Catalysed by arabinose-5-phosphate isomerase: kdsD (CbuG_1253).
Step 2: D-Arabinose 5-phosphate => 3-Deoxy-D-manno-octulosonate 8-phosphate. 3-Deoxy-D-manno-octulosonate 8-phosphate + Orthophosphate <=> Phosphoenolpyruvate + D-Arabinose 5-phosphate + H2O (R03254, EC 2.5.1.55). Catalysed by 2-dehydro-3-deoxyphosphooctonate aldolase (KDO 8-P synthase): kdsA (CbuG_0346).
Step 3: 3-Deoxy-D-manno-octulosonate 8-phosphate => 3-Deoxy-D-manno-octulosonate. 3-Deoxy-D-manno-octulosonate 8-phosphate + H2O <=> 3-Deoxy-D-manno-octulosonate + Orthophosphate (R03350, EC 3.1.3.45). Catalysed by 3-deoxy-D-manno-octulosonate 8-phosphate phosphatase (KDO 8-P phosphatase): CbuG_1254.
Step 4: 3-Deoxy-D-manno-octulosonate => CMP-3-deoxy-D-manno-octulosonate. CTP + 3-Deoxy-D-manno-octulosonate <=> Diphosphate + CMP-3-deoxy-D-manno-octulosonate (R03351, EC 2.7.7.38). Catalysed by 3-deoxy-manno-octulosonate cytidylyltransferase (CMP-KDO synthetase): kdsB (CbuG_1534).

GDP-L-Fuc biosynthesis, GDP-Man => GDP-L-Fuc (module M01016, complete in this genome):
Step 1: GDP-mannose => GDP-4-dehydro-6-deoxy-D-mannose. GDP-mannose <=> GDP-4-dehydro-6-deoxy-D-mannose + H2O (R00888, EC 4.2.1.47). Catalysed by GDPmannose 4,6-dehydratase: gmd (CbuG_1313).
Step 2: GDP-4-dehydro-6-deoxy-D-mannose => GDP-L-fucose. GDP-L-fucose + NADP+ <=> GDP-4-dehydro-6-deoxy-D-mannose + NADPH + H+ (R05692, EC 1.1.1.271). Catalysed by GDP-L-fucose synthase: wcaG (CbuG_1314).

ADP-LDmanHep biosynthesis, sedoheptulose-7P => ADP-LDmanHep (module M00064, partly present):
Step 1: Sedoheptulose 7-phosphate <=> D-glycero-beta-D-manno-Heptose 7-phosphate (R05645, EC 5.3.1.28). Catalysed by D-sedoheptulose 7-phosphate isomerase: gmhA (CbuG_0124), CbuG_1329.
Step 2: D-glycero-beta-D-manno-Heptose 7-phosphate => D-glycero-beta-D-manno-Heptose 1,7-bisphosphate. ATP + D-glycero-beta-D-manno-Heptose 7-phosphate <=> ADP + D-glycero-beta-D-manno-Heptose 1,7-bisphosphate (R05646, EC 2.7.1.167). Catalysed by D-beta-D-heptose 7-phosphate kinase / D-beta-D-heptose 1-phosphate adenosyltransferase: rfaE (CbuG_0362).
Step 3: D-glycero-beta-D-manno-Heptose 1,7-bisphosphate => D-glycero-beta-D-manno-Heptose 1-phosphate. D-glycero-beta-D-manno-Heptose 1,7-bisphosphate + H2O <=> D-glycero-beta-D-manno-Heptose 1-phosphate + Orthophosphate (R05647, EC 3.1.3.82). Catalysed by D-glycero-D-manno-heptose 1,7-bisphosphate phosphatase: CbuG_1330, CbuG_2004.
Step 4: D-glycero-beta-D-manno-Heptose 1-phosphate => ADP-D-glycero-beta-D-manno-heptose. ATP + D-glycero-beta-D-manno-Heptose 1-phosphate <=> Diphosphate + ADP-D-glycero-beta-D-manno-heptose (R05644, EC 2.7.7.70). Catalysed by D-beta-D-heptose 7-phosphate kinase / D-beta-D-heptose 1-phosphate adenosyltransferase: rfaE.
Step 5: ADP-D-glycero-beta-D-manno-heptose => ADP-L-glycero-beta-D-manno-heptose. Reaction R05176. No gene is listed for this step.

UDP-ManNAc3NAcA biosynthesis, UDP-GlcNAc => UDP-ManNAc3NAcA (module M01035, partly present):
Step 1: UDP-N-acetyl-alpha-D-glucosamine => UDP-N-acetyl-2-amino-2-deoxy-D-glucuronate. UDP-N-acetyl-alpha-D-glucosamine + 2 NAD+ + H2O <=> UDP-N-acetyl-2-amino-2-deoxy-D-glucuronate + 2 NADH + 2 H+ (R00421, EC 1.1.1.136). Catalysed by UDP-N-acetyl-D-glucosamine/UDP-N-acetyl-D-galactosamine dehydrogenase: CbuG_1156.
Step 2: UDP-N-acetyl-2-amino-2-deoxy-D-glucuronate => UDP-2-acetamido-2-deoxy-alpha-D-ribo-hex-3-uluronate. Reaction R10140. No gene is listed for this step.
Step 3: UDP-2-acetamido-2-deoxy-alpha-D-ribo-hex-3-uluronate => UDP-2-acetamido-3-amino-2,3-dideoxy-alpha-D-glucuronate. UDP-2-acetamido-2-deoxy-alpha-D-ribo-hex-3-uluronate + L-Glutamate <=> UDP-2-acetamido-3-amino-2,3-dideoxy-alpha-D-glucuronate + 2-Oxoglutarate (R10141, EC 2.6.1.98). Catalysed by UDP-2-acetamido-2-deoxy-ribo-hexuluronate aminotransferase: CbuG_1176.
Step 4: UDP-2-acetamido-3-amino-2,3-dideoxy-alpha-D-glucuronate => UDP-2,3-diacetamido-2,3-dideoxy-alpha-D-glucuronate. Acetyl-CoA + UDP-2-acetamido-3-amino-2,3-dideoxy-alpha-D-glucuronate <=> CoA + UDP-2,3-diacetamido-2,3-dideoxy-alpha-D-glucuronate (R10100, EC 2.3.1.201). Catalysed by UDP-2-acetamido-3-amino-2,3-dideoxy-glucuronate N-acetyltransferase: CbuG_1173.
Step 5: UDP-2,3-diacetamido-2,3-dideoxy-alpha-D-glucuronate <=> UDP-2,3-diacetamido-2,3-dideoxy-alpha-D-mannuronate (R09600, EC 5.1.3.23). Catalysed by UDP-GlcNAc3NAcA epimerase: wecB (CbuG_1159).

GDP-DDmanHep biosynthesis, sedoheptulose-7P => GDP-DDmanHep (module M01028, partly present):
Step 1: Sedoheptulose 7-phosphate <=> D-glycero-alpha-D-manno-Heptose 7-phosphate (R09769, EC 5.3.1.28). Catalysed by D-sedoheptulose 7-phosphate isomerase: gmhA, CbuG_1329.
Step 2: D-glycero-alpha-D-manno-Heptose 7-phosphate => D-glycero-alpha-D-manno-Heptose 1,7-bisphosphate. Reaction R09770. No gene is listed for this step.
Step 3: D-glycero-alpha-D-manno-Heptose 1,7-bisphosphate => D-glycero-alpha-D-manno-Heptose 1-phosphate. D-glycero-alpha-D-manno-Heptose 1,7-bisphosphate + H2O <=> D-glycero-alpha-D-manno-Heptose 1-phosphate + Orthophosphate (R09771, EC 3.1.3.83). Catalysed by D-glycero-D-manno-heptose 1,7-bisphosphate phosphatase: CbuG_1330, CbuG_2004.
Step 4: D-glycero-alpha-D-manno-Heptose 1-phosphate => GDP-D-glycero-alpha-D-manno-heptose. Reaction R09772. No gene is listed for this step.

dTDP-6-deoxy-L-Tal biosynthesis, Glc-1P => dTDP-6-deoxy-L-Tal (module M01022, partly present):
Step 1: D-Glucose 1-phosphate => dTDP-glucose. dTTP + D-Glucose 1-phosphate <=> Diphosphate + dTDP-glucose (R02328, EC 2.7.7.24). Catalysed by glucose-1-phosphate thymidylyltransferase: rfbA.1 (CbuG_0207).
Step 2: dTDP-glucose => dTDP-4-oxo-6-deoxy-D-glucose. Reaction R06513. No gene is listed for this step.
Step 3: dTDP-4-oxo-6-deoxy-D-glucose <=> dTDP-4-dehydro-beta-L-rhamnose (R06514, EC 5.1.3.13). Catalysed by dTDP-4-dehydrorhamnose 3,5-epimerase: rfbC (CbuG_0211).
Step 4: dTDP-4-dehydro-beta-L-rhamnose => dTDP-6-deoxy-beta-L-talose. Reaction R10190 or R02776. No gene is listed for this step.

Further reactions:
* UDP-glucose => UDP-glucuronate. UDP-glucose + H2O + 2 NAD+ <=> UDP-glucuronate + 2 NADH + 2 H+ (R00286, EC 1.1.1.22). Catalysed by UDPglucose 6-dehydrogenase: ugd (CbuG_1155), CbuG_1323.
* UDP-N-acetyl-D-galactosamine => UDP-N-acetyl-D-galactosaminuronic acid. UDP-N-acetyl-D-galactosamine + 2 NAD+ + H2O <=> UDP-N-acetyl-D-galactosaminuronic acid + 2 NADH + 2 H+ (R06894, EC 1.1.1.-). Catalysed by UDP-N-acetyl-D-glucosamine/UDP-N-acetyl-D-galactosamine dehydrogenase: CbuG_1156.
* D-Mannose 1-phosphate <=> GDP-mannose. GTP + D-Mannose 1-phosphate <=> Diphosphate + GDP-mannose (R00885, EC 2.7.7.13). Catalysed by mannose-1-phosphate guanylyltransferase / mannose-6-phosphate isomerase: rfbA.2 (CbuG_1332).
* D-Glucose 1-phosphate <=> UDP-glucose. UTP + D-Glucose 1-phosphate <=> Diphosphate + UDP-glucose (R00289, EC 2.7.7.9). Catalysed by UTP--glucose-1-phosphate uridylyltransferase: galU (CbuG_1152).
* N-Acetyl-alpha-D-glucosamine 1-phosphate => UDP-N-acetyl-alpha-D-glucosamine. UTP + N-Acetyl-alpha-D-glucosamine 1-phosphate <=> Diphosphate + UDP-N-acetyl-alpha-D-glucosamine (R00416, EC 2.7.7.23). Catalysed by bifunctional UDP-N-acetylglucosamine pyrophosphorylase / glucosamine-1-phosphate N-acetyltransferase: glmU (CbuG_0058).

Modules complete in this genome:
* CMP-KDO biosynthesis, ribulose-5P => CMP-KDO (M00063)
* GDP-L-Fuc biosynthesis, GDP-Man => GDP-L-Fuc (M01016)
